One subsystem of Pseudomonas_SEED_model (Devlin-Moyer/macaw), a genome-scale metabolic model of Pseudomonas putida KT2440: 4 reactions and 4 genes.
The model file names no subsystems; reactions are grouped by the subsystem or pathway that their identifiers have in BiGG, VMH, KEGG or MetaCyc, so a group may be only a fragment of its pathway.

1. rxn07875, EC 1.2.1.-, 1.2.1.86
   H2O + NAD + Geranial ⇌ NADH + 2 H+ + Geranic acid  (cytosol_0)
   Genes: PP_1989 or PP_1147

2. rxn07876, EC 1.2.1.-
   H2O + NAD + (R)-(+)-Citronellal ⇌ NADH + 2 H+ + Citronellate  (cytosol_0)
   Genes: PP_1989 or PP_1147

3. rxn07885, EC 1.2.1.-
   H2O + NAD + (S)-(-)-Citronellal ⇌ NADH + 2 H+ + Citronellate  (cytosol_0)
   Genes: PP_1989 or PP_1147

4. 3-hydroxy-5-methylhex-4-enoyl-CoA:NAD+ oxidoreductase, EC 1.1.1.35
   NAD + 3-Hydroxy-5-methylhex-4-enoyl-CoA ⇌ NADH + H+ + 5-Methyl-3-oxo-4-hexenoyl-CoA  (cytosol_0)
   Genes: PP_2047 or PP_2136

Genes: PP_1989, PP_1147, PP_2047, PP_2136

Subsystem: Geraniol degradation